# De Novo Triacylglycerol Biosynthesis TG(22:0/20:4(8Z,11Z,14Z,17Z)/22:5(4Z,7Z,10Z,13Z,16Z)) (PW155203)

Organism: Bos taurus
Category: Metabolic
Propagated by homology from PW020874

## Summary
A triglyceride (TG, triacylglycerol, TAG, or triacylglyceride) is an ester derived from glycerol and three fatty acids. Triglycerides are the main constituents of body fat in humans and other animals, as well as vegetable fat. They are also present in the blood to enable the bidirectional transference of adipose fat and blood glucose from the liver, and are a major component of human skin oils. (Wikipedia) De novo biosynthesis of triglycerides is also known as the phosphatidic acid pathway, and it is mainly associated with the liver and adipose tissue. All membrane-localized enzymes are coloured dark green in the image. First, dihydroxyacetone phosphate (or glycerone phosphate) from glycolysis is used by the cytosolic enzyme glycerol-3-phosphate dehydrogenase [NAD(+)] to synthesize sn-glycerol 3-phosphate. Second, the mitochondrial outer membrane enzyme glycerol-3-phosphate acyltransferase esterifies an acyl-group to the sn-1 position of sn-glycerol 3-phosphate to form 1-acyl-sn-glycerol 3-phosphate (lysophosphatidic acid or LPA). The next three steps are localized to the endoplasmic reticulum membrane. The enzyme 1-acyl-sn-glycerol-3-phosphate acyltransferase converts LPA into phosphatidic acid (1,2-diacyl-sn-glycerol 3-phosphate) by esterifying an acyl-group to the sn-2 position of the glycerol backbone. Next, magnesium-dependent phosphatidate phosphatase catalyzes the conversion of phosphatidic acid into diacylglycerol. Last, the enzyme diacylglycerol O-acyltransferase synthesizes triacylglycerol from diacylglycerol and a fatty acyl-CoA.

## Proteins
Glycerol-3-phosphate dehydrogenase [NAD(+)], cytoplasmic (GPD1, Q5EA88)

## Metabolites
Coenzyme A; DG(22:0/20:4(8Z,11Z,14Z,17Z)/0:0); Dihydroxyacetone phosphate; Docosanoyl-CoA; Eicosatetraenoyl-CoA; Glycerol 3-phosphate; Hydrogen Ion; LysoPA(22:0/0:0); NAD; NADH; Osbondoyl-CoA; PA(22:0/20:4(8Z,11Z,14Z,17Z)); Phosphate; TG(22:0/20:4(8Z,11Z,14Z,17Z)/22:5(4Z,7Z,10Z,13Z,16Z)); Water

## Reactions among these elements
1. Dihydroxyacetone phosphate + NADH => Glycerol 3-phosphate + NAD; catalyst: Glycerol-3-phosphate dehydrogenase [NAD(+)], cytoplasmic (GPD1)
2. Docosanoyl-CoA + Glycerol 3-phosphate => Coenzyme A + LysoPA(22:0/0:0); catalyst: Glycerol-3-phosphate acyltransferase (GNPAT)
3. LysoPA(22:0/0:0) + Eicosatetraenoyl-CoA => Coenzyme A + PA(22:0/20:4(8Z,11Z,14Z,17Z)); catalyst: 1-Acyl-sn-glycerol-3-phosphate acyltransferase
4. PA(22:0/20:4(8Z,11Z,14Z,17Z)) + Water => DG(22:0/20:4(8Z,11Z,14Z,17Z)/0:0) + Phosphate; catalyst: Phosphatidate phosphatase
5. DG(22:0/20:4(8Z,11Z,14Z,17Z)/0:0) + Osbondoyl-CoA => TG(22:0/20:4(8Z,11Z,14Z,17Z)/22:5(4Z,7Z,10Z,13Z,16Z)) + Coenzyme A; catalyst: Diacylglycerol O-acyltransferase